One subsystem of BL (cumbof/muODE), a genome-scale metabolic model of an organism or community that the file does not name: 6 reactions and 3 genes.

- H2O + S-Adenosyl-homocysteine ⇌ Adenosine + Homocysteine in the cytosol. S-Adenosyl-L-homocysteine hydrolase (EC 3.13.2.1), encoded by CP001095_1_2016.
- Homocysteine + 5-Methyltetrahydropteroyltri-L-glutamate → L-Methionine + Tetrahydropteroyltri-L-glutamate in the cytosol. 5-Methyltetrahydropteroyltri-L-glutamate:L-homocysteine S-methyltransferase (EC 2.1.1.14), encoded by CP001095_1_1488.
- H2O + ATP + L-Methionine → PPi + Phosphate + H+ + S-Adenosyl-L-methionine in the cytosol. ATP:L-methionine S-adenosyltransferase (EC 2.5.1.6), encoded by CP001095_1_2194.
- 5-Methyltetrahydropteroyltri-L-glutamate + Selenohomocysteine ⇌ Tetrahydropteroyltri-L-glutamate + Selenomethionine in the cytosol. 5-methyltetrahydropteroyltri-L-glutamate:L-selenohomocysteine Se-methyltransferase (EC 2.1.1.14), encoded by CP001095_1_1488.
- H2O + ATP + Selenomethionine → PPi + Phosphate + H+ + Se-Adenosylselenomethionine in the cytosol. ATP:L-selenomethione S-adenosyltransferase (EC 2.5.1.6), encoded by CP001095_1_2194.
- H2O + Se-Adenosylselenohomocysteine ⇌ Adenosine + Selenohomocysteine in the cytosol. Se-Adenosylselenohomocysteine hydrolase (EC 3.13.2.1), encoded by CP001095_1_2016.

Subsystem: S-adenosyl-L-methionine cycle II